Methane metabolism in Corynebacterium jeikeium
Subsystem of 38289.55 (emmamglass/Bacterial_Pathogens_GENRE_Database), a genome-scale metabolic model of Corynebacterium jeikeium. It holds 9 reactions and 9 genes.
The model file names no subsystems; reactions are grouped by the subsystem or pathway that their identifiers have in BiGG, VMH, KEGG or MetaCyc, so a group may be only a fragment of its pathway.
The model names genes by KEGG entries, such as svo:SVI_3467. These are probably homologs, not this organism's own genes.

reaction | equation | compartment | EC | gene rule | PMID
Methylamine:L-glutamate N-methyltransferase | Methanamine + L-Glutamate <=> N-Methyl-L-glutamate + NH3 | cytosol | 2.1.1.21 | svo:SVI_3467 | -
Fructose-Bisphosphate Aldolase, Putative | Glycerone-phosphate + Glyceraldehyde3-phosphate <=> D-fructose-1,6-bisphosphate | cytosol | 4.1.2.13 | coa:DR71_876 | -
Fructose-1,6-Bisphosphatase, Putative / D-Fructose-1,6-Bisphosphate 1-Phosphohydrolase, Putative / Fbpase, Putative | D-fructose-1,6-bisphosphate + H2O <=> Phosphate + D-fructose-6-phosphate | cytosol | 3.1.3.11 | coa:DR71_489 | -
Phosphofructokinase | ATP + D-fructose-6-phosphate <=> ADP + H+ + D-fructose-1,6-bisphosphate | cytosol | 2.7.1.11 | coa:DR71_1908 | -
Coenzyme B:coenzyme M:methanophenazine oxidoreductase | CoM-S-S-CoB + Dihydromethanophenazine <=> HTP + Methanophenazine + CoM | cytosol | 1.8.98.1 | nsd:BST91_05265 | -
(2S)-Lactyl-2-Diphospho-5'-Guanosine:7,8-Didemethyl-8-Hydroxy-5-Deazariboflavin Lactylphosphotransferase | 7,8-didemethyl-8-hydroxy-5-deazariboflavin + lactyl-(2)-diphospho-(5')-guanosine => 10-[(2S,3S,4R)-5-{[(1S)-1-carboxylatoethyl phosphonato]oxy}-2,3,4-trihydroxypentyl]-8-hydroxy- 2,4-dioxo-2H,3H,4H,10H-pyrimido[4,5-b]quinolin-3-ide + H+ + GMP | cytosol | 2.7.8.28 | cwo:Cwoe_4149 | -
5,10-methylenetetrahydromethanopterin:glycine hydroxymethyltransferase | H4MPT + L-Serine <=> H2O + Glycine + 5,10-Methylenetetrahydromethanopterin | cytosol | 2.1.2.-, 2.1.2.1 | coa:DR71_503 | -
5,10-Methylenetetrahydromethanopterin:coenzyme-F420 oxidoreductase | Reduced coenzyme F420 + 5,10-Methylenetetrahydromethanopterin <=> Coenzyme F420 + 5-Methyl-H4MPT + H+ | cytosol | 1.5.98.2, 1.5.99.11 | hah:Halar_1772 | -
Hydrogen:Coenzyme F420 Oxidoreductase | H+ + Coenzyme F420 + H2 <=> Reduced coenzyme F420 | cytosol | 1.12.98.1 | metf:CFE53_03465 | -